# Cardiolipin Biosynthesis CL(18:4(6Z,9Z,12Z,15Z)/20:2(11Z,14Z)/16:0/18:2(9Z,12Z)) (SMP0712455)

Organism: Rattus norvegicus
Category: Metabolite Pathway / Metabolic
Propagated by homology from SMP0246434

## Summary
Cardiolipin (CL) is an important component of the inner mitochondrial membrane where it constitutes about 20% of the total lipid composition. It is essential for the optimal function of numerous enzymes that are involved in mitochondrial energy metabolism (Wikipedia). Cardiolipin biosynthesis occurs mainly in the mitochondria, but there also exists an alternative synthesis route for CDP-diacylglycerol that takes place in the endoplasmic reticulum. This second route may supplement this pathway. All membrane-localized enzymes are coloured dark green in the image. First, dihydroxyacetone phosphate (or glycerone phosphate) from glycolysis is used by the cytosolic enzyme glycerol-3-phosphate dehydrogenase [NAD(+)] to synthesize sn-glycerol 3-phosphate. Second, the mitochondrial outer membrane enzyme glycerol-3-phosphate acyltransferase esterifies an acyl-group to the sn-1 position of sn-glycerol 3-phosphate to form 1-acyl-sn-glycerol 3-phosphate (lysophosphatidic acid or LPA). Third, the enzyme 1-acyl-sn-glycerol-3-phosphate acyltransferase converts LPA into phosphatidic acid (PA or 1,2-diacyl-sn-glycerol 3-phosphate) by esterifying an acyl-group to the sn-2 position of the glycerol backbone. PA is then transferred to the inner mitochondrial membrane to continue cardiolipin synthesis. Fourth, magnesium-dependent phosphatidate cytidylyltransferase catalyzes the conversion of PA into CDP-diacylglycerol. Fifth, CDP-diacylglycerol--glycerol-3-phosphate 3-phosphatidyltransferase synthesizes phosphatidylglycerophosphate (PGP). Sixth, phosphatidylglycerophosphatase and protein-tyrosine phosphatase dephosphorylates PGP to form phosphatidylglycerol (PG). Last, cardiolipin synthase catalyzes the synthesis of cardiolipin by transferring a phosphatidyl group from a second CDP-diacylglycerol to PG. It requires a divalent metal cation cofactor.

## References
PMID 15057822, PMID 22673903, PMID 15489334, PMID 15632090